Purine and Pyrimidine Biosynthesis in Bacteroides caccae ATCC 43185
Subsystem of EMBL GEMs Bacteroides caccae ATCC 43185, a genome-scale metabolic model of Bacteroides caccae ATCC 43185. It holds 22 reactions and 24 genes.
The model file names no subsystems; reactions are grouped by the subsystem or pathway that their identifiers have in BiGG, VMH, KEGG or MetaCyc, so a group may be only a fragment of its pathway.

- L-Aspartate + GTP + IMP => N6-(1,2-Dicarboxyethyl)-AMP + GDP + 2 H+ + Phosphate in the cytosol. Adenylosuccinate synthase (EC 6.3.4.4), encoded by WP_005679653.1.
- N6-(1,2-Dicarboxyethyl)-AMP <=> AMP + Fumarate in the cytosol. Adenylsuccinate lyase (EC 4.3.2.2), encoded by WP_005679146.1.
- (S)-2-[5-Amino-1-(5-phospho-D-ribosyl)imidazole-4-carboxamido]succinate <=> 5-Amino-1-(5-Phospho-D-ribosyl)imidazole-4-carboxamide + Fumarate in the cytosol. Adenylosuccinate lyase (EC 4.3.2.2), encoded by WP_005679146.1.
- 10-Formyltetrahydrofolate + 5-Amino-1-(5-Phospho-D-ribosyl)imidazole-4-carboxamide <=> 5-Formamido-1-(5-phospho-D-ribosyl)imidazole-4-carboxamide + 5,6,7,8-Tetrahydrofolate in the cytosol. Phosphoribosylaminoimidazolecarboxamide formyltransferase (EC 2.1.2.3), encoded by WP_005675646.1 or WP_032855461.1.
- H2O + IMP <=> 5-Formamido-1-(5-phospho-D-ribosyl)imidazole-4-carboxamide in the cytosol. IMP cyclohydrolase (EC 3.5.4.10), encoded by WP_005675646.1 or WP_032855461.1.
- 10-Formyltetrahydrofolate + N1-(5-Phospho-D-ribosyl)glycinamide <=> N2-Formyl-N1-(5-phospho-D-ribosyl)glycinamide + H+ + 5,6,7,8-Tetrahydrofolate in the cytosol. Phosphoribosylglycinamide formyltransferase (EC 2.1.2.2), encoded by WP_005676099.1 or WP_005682440.1.
- ATP + N2-Formyl-N1-(5-phospho-D-ribosyl)glycinamide + L-Glutamine + H2O => ADP + 2-(Formamido)-N1-(5-phospho-D-ribosyl)acetamidine + L-Glutamate + H+ + Phosphate in the cytosol. Phosphoribosylformylglycinamidine synthase (EC 6.3.5.3), encoded by WP_005678380.1.
- ATP + 2-(Formamido)-N1-(5-phospho-D-ribosyl)acetamidine => ADP + 5-amino-1-(5-phospho-D-ribosyl)imidazole + 2 H+ + Phosphate in the cytosol. Phosphoribosylaminoimidazole synthase (EC 6.3.3.1), encoded by WP_005679956.1.
- L-Aspartate + Carbamoyl phosphate => N-Carbamoyl-L-aspartate + H+ + Phosphate in the cytosol. Aspartate carbamoyltransferase (EC 2.1.3.2), encoded by WP_005675690.1 or WP_005676067.1 or (WP_005676067.1 and WP_005676068.1).
- (S)-Dihydroorotate + H2O <=> N-Carbamoyl-L-aspartate + H+ in the cytosol. Dihydroorotase (EC 3.5.2.3), encoded by WP_005675690.1 or WP_005677799.1.
- ATP + L-Glutamine + H2O + UTP => ADP + CTP + L-Glutamate + 2 H+ + Phosphate in the cytosol. CTP synthase (glutamine) (EC 6.3.4.2), encoded by WP_022041676.1.
- (S)-Dihydroorotate + Menaquinone 8 => Menaquinol 8 + Orotate in the cytosol. Dihydroorotic acid (menaquinone-8), encoded by WP_005675821.1 and WP_005675822.1.
- Orotidine 5'-phosphate + Diphosphate <=> Orotate + 5-Phospho-alpha-D-ribose 1-diphosphate in the cytosol. Orotate phosphoribosyltransferase (EC 2.4.2.10), encoded by WP_005679014.1.
- L-Glutamine + H2O + 5-Phospho-alpha-D-ribose 1-diphosphate => L-Glutamate + Diphosphate + 5-Phospho-beta-D-ribosylamine in the cytosol. Glutamine phosphoribosyldiphosphate amidotransferase (EC 2.4.2.14), encoded by WP_005675687.1 or WP_005677553.1.
- ATP + Glycine + 5-Phospho-beta-D-ribosylamine <=> ADP + N1-(5-Phospho-D-ribosyl)glycinamide + H+ + Phosphate in the cytosol. Phosphoribosylglycinamide synthase (EC 6.3.4.13), encoded by WP_005676871.1.
- ATP + Formate + N1-(5-Phospho-D-ribosyl)glycinamide => ADP + N2-Formyl-N1-(5-phospho-D-ribosyl)glycinamide + H+ + Phosphate in the cytosol. GAR transformylase-T (EC 2.1.2.-), encoded by WP_005676099.1.
- H2O + IMP + Nicotinamide adenine dinucleotide => H+ + Nicotinamide adenine dinucleotide - reduced + Xanthosine 5'-phosphate in the cytosol. IMP dehydrogenase (EC 1.1.1.205), encoded by WP_005679125.1.
- ATP + Ammonium + Xanthosine 5'-phosphate => AMP + GMP + 2 H+ + Diphosphate in the cytosol. GMP synthase (EC 6.3.5.2), encoded by WP_005677384.1.
- DATP + GMP <=> DADP + GDP in the cytosol. Guanylate kinase  GMPdATP (EC 2.7.4.8), encoded by WP_005679622.1.
- ATP + L-Glutamine + H2O + Xanthosine 5'-phosphate => AMP + L-Glutamate + GMP + 2 H+ + Diphosphate in the cytosol. GMP synthase (EC 6.3.5.2), encoded by WP_005677384.1.
- H+ + Orotidine 5'-phosphate => CO2 + UMP in the cytosol. Orotidine-5'-phosphate decarboxylase (EC 4.1.1.23), encoded by WP_004301706.1.
- 5-amino-1-(5-phospho-D-ribosyl)imidazole-4-carboxylate + L-Aspartate + ATP => (S)-2-[5-Amino-1-(5-phospho-D-ribosyl)imidazole-4-carboxamido]succinate + ADP + H+ + Phosphate in the cytosol. Phosphoribosylaminoimidazolesuccinocarboxamide synthase (EC 6.3.2.6), encoded by WP_005677308.1.